Transport, Outer Membrane Porin in Corynebacterium matruchotii ATCC 14266
Subsystem of EMBL GEMs Corynebacterium matruchotii ATCC 14266, a genome-scale metabolic model of Corynebacterium matruchotii ATCC 14266. It holds 25 reactions.
The model file names no subsystems; reactions are grouped by the subsystem or pathway that their identifiers have in BiGG, VMH, KEGG or MetaCyc, so a group may be only a fragment of its pathway.

1. LalaDgluMdapDala (pentapeptide) transport via diffusion (extracellular to periplasm) (4PEPTtex)
   L-alanine-D-glutamate-meso-2,6-diaminoheptanedioate-D-alanine [extracellular space] <=> L-alanine-D-glutamate-meso-2,6-diaminoheptanedioate-D-alanine [periplasm]

2. GlcNAc-anhMurNAc transport via diffusion (extracellular to periplasm) (ANHGMtex)
   N-Acetyl-D-glucosamine(anhydrous)N-Acetylmuramic acid [extracellular space] <=> N-Acetyl-D-glucosamine(anhydrous)N-Acetylmuramic acid [periplasm]

3. L-arginine transport via diffusion (extracellular to periplasm) (ARGtex)
   L-Arginine [extracellular space] <=> L-Arginine [periplasm]

4. L-aspartate transport via diffusion (extracellular to periplasm) (ASPtex)
   L-Aspartate [extracellular space] <=> L-Aspartate [periplasm]

5. Cadmium (Cd+2) transport via diffusion (extracellular to periplasm) (CD2tex)
   Cadmium [extracellular space] <=> Cadmium [periplasm]

6. Choline transport via diffusion (extracellular to periplasm) (CHLtex)
   Choline [extracellular space] <=> Choline [periplasm]

7. Copper (Cu+1) transport via diffusion (extracellular to periplasm) (CUtex)
   Cu+ [extracellular space] <=> Cu+ [periplasm]

8. D-Alanine transport via diffusion (extracellular to periplasm) (DALAtex)
   D-Alanine [extracellular space] <=> D-Alanine [periplasm]

9. Decanoate transport via diffusion (extracellular to periplasm) (DCAtex)
   Decanoate (n-C10:0) [extracellular space] <=> Decanoate (n-C10:0) [periplasm]

10. D-lactate transport via diffusion (extracellular to periplasm) (D_LACtex)
   D-Lactate [extracellular space] <=> D-Lactate [periplasm]

11. Deoxyribose transport via diffusion extracellular to periplasm (DRIBtex)
   Deoxyribose [extracellular space] <=> Deoxyribose [periplasm]

12. Formaldehyde transport via diffusion (extracellular to periplasm) (FALDtex)
   Formaldehyde [extracellular space] <=> Formaldehyde [periplasm]

13. Iron (II) transport via diffusion (extracellular to periplasm) (FE2tex)
   Fe2+ [extracellular space] <=> Fe2+ [periplasm]

14. Glycero-3-phosphoethanolamine transport via diffusion (extracellular to periplasm) (G3PEtex)
   Sn-Glycero-3-phosphoethanolamine [extracellular space] <=> Sn-Glycero-3-phosphoethanolamine [periplasm]

15. H2O transport via diffusion (extracellular to periplasm) (H2Otex)
   H2O [extracellular space] <=> H2O [periplasm]
   Genes: none (spontaneous)

16. Mercury (Hg+2) transport via diffusion (extracellular to periplasm) (HG2tex)
   Hg2+ [extracellular space] <=> Hg2+ [periplasm]

17. L-lactate transport via diffusion (extracellular to periplasm) (L_LACtex)
   L-Lactate [extracellular space] <=> L-Lactate [periplasm]

18. Ammonia transport via diffusion (extracellular to periplasm) (NH4tex)
   Ammonium [extracellular space] <=> Ammonium [periplasm]
   Genes: none (spontaneous)

19. Nitrate transport via diffusion (extracellular to periplasm) (NO3tex)
   Nitrate [extracellular space] <=> Nitrate [periplasm]

20. Octanoate transport via diffusion (extracellular to periplasm) (OCTAtex)
   Octanoate (n-C8:0) [extracellular space] <=> Octanoate (n-C8:0) [periplasm]

21. Ornithine transport via diffusion (extracellular to periplasm) (ORNtex)
   Ornithine [extracellular space] <=> Ornithine [periplasm]

22. Putrescine transport via diffusion (extracellular to periplasm) (PTRCtex)
   Putrescine [extracellular space] <=> Putrescine [periplasm]

23. Ribose transport via diffusion (extracellular to periplasm) (RIBtex)
   D-Ribose [extracellular space] <=> D-Ribose [periplasm]

24. Shikimate transport via diffusion (extracellular to periplasm) (SKMtex)
   Shikimate [extracellular space] <=> Shikimate [periplasm]

25. Uracil transport via diffusion (extracellular to periplasm) (URAtex)
   Uracil [extracellular space] <=> Uracil [periplasm]